Fatty acid oxidation in Escherichia coli P0302293 6
Subsystem of AGORA2 Escherichia coli P0302293 6, a genome-scale metabolic model of Escherichia coli P0302293 6, version 2.01. It holds 10 reactions and 7 genes.

reaction | equation | compartment | EC | gene rule | PMID
acetyl-CoA C-acyltransferase (butanoyl-CoA) (r) | Acetyl-CoA + Butanoyl-CoA <=> 3-Oxohexanoyl-CoA + CoA | cytosol | 2.3.1.16 | (ECP03022936_RS04215 or ECP03022936_RS11775) or (ECP03022936_RS11775 or ECP03022936_RS04215 or ECP03022936_RS09305) | -
acetyl-CoA C-acyltransferase (hexanoyl-CoA) (r) | Acetyl-CoA + Hexanoyl-CoA (n-C6:0CoA) <=> 3-Oxooctanoyl-CoA + CoA | cytosol | 2.3.1.16 | ECP03022936_RS11775 or ECP03022936_RS04215 | -
acetyl-CoA C-acyltransferase (octanoyl-CoA) (r) | Acetyl-CoA + Octanoyl-CoA (n-C8:0CoA) <=> 3-Oxodecanoyl-CoA + CoA | cytosol | 2.3.1.16 | ECP03022936_RS04215 or ECP03022936_RS11775 | -
acetyl-CoA C-acyltransferase (decanoyl-CoA) (r) | Acetyl-CoA + Decanoyl-CoA (n-C10:0CoA) <=> 3-Oxododecanoyl-CoA + CoA | cytosol | 2.3.1.16 | ECP03022936_RS04215 or ECP03022936_RS11775 | -
acetyl-CoA C-acyltransferase (dodecanoyl-CoA) (r) | Acetyl-CoA + Dodecanoyl-CoA (n-C12:0CoA) <=> 3-Oxotetradecanoyl-CoA + CoA | cytosol | 2.3.1.16 | ECP03022936_RS11775 or ECP03022936_RS04215 | -
acetyl-CoA C-acyltransferase (tetradecanoyl-CoA) (r) | Acetyl-CoA + Tetradecanoyl-CoA (n-C14:0CoA) <=> 3-oxopalmitoyl-CoA(4-) + CoA | cytosol | 2.3.1.16 | ECP03022936_RS04215 or ECP03022936_RS11775 | -
Acetyl Coenzyme A Acp Transacylase | acyl carrier protein + Acetyl-CoA <=> Acetyl-ACP + CoA | cytosol | 2.3.1.38 | ECP03022936_RS18215 and ECP03022936_RS18235 | -
Butyrobetainyl-CoA conversion to crotonobetainyl-CoA | gamma-butyrobetainyl-CoA + NAD+ <=> crotonobetainyl-CoA + H+ + NADH | cytosol | - | - | -
crotonobetainyl-CoA: carnitine CoA transferase | L-Carnitine + crotonobetainyl-CoA <=> L-Carnitinyl-CoA + crotonobetaine | cytosol | 2.8.3.21 | ECP03022936_RS23645 | -
Malonyl Coenzyme A-Acp Transacylase | acyl carrier protein + Malonyl-CoA <=> CoA + Malonyl-[acyl-carrier protein] | cytosol | 2.3.1.85 | ECP03022936_RS18230 | -

Genes: ECP03022936_RS04215, ECP03022936_RS11775, ECP03022936_RS09305, ECP03022936_RS18215, ECP03022936_RS18235, ECP03022936_RS23645, ECP03022936_RS18230